One subsystem of S99_minglc_871_04-11-2021 (andreas-wagner-uzh/community-assembly-2022), a genome-scale metabolic model of an organism or community that the file does not name: 10 reactions.
The model file names no subsystems; reactions are grouped by the subsystem or pathway that their identifiers have in BiGG, VMH, KEGG or MetaCyc, so a group may be only a fragment of its pathway.

- 2ddglcn ⇌ Pyruvate + glyald in the cytosol. 2-dehydro-3-deoxy-D-gluconate D-glyceraldehyde-lyase (pyruvate-forming), no gene assigned.
- 2ddg6p ⇌ Pyruvate + Glyceraldehyde3-phosphate in the cytosol. 2-dehydro-3-deoxy-D-gluconate-6-phosphate, no gene assigned.
- Glyceraldehyde3-phosphate + 6-O-phosphonato-beta-D-fructofuranose ⇌ D-Xylulose5-phosphate + D-Erythrose4-phosphate in the cytosol. D-Fructose 6-phosphate:D-glyceraldehyde-3-phosphate glycolaldehyde transferase, no gene assigned.
- Phosphate + D-Xylulose5-phosphate → H2O + Glyceraldehyde3-phosphate + actp in the cytosol. D-Xylulose 5-phosphate D-glyceraldehyde-3-phosphate-lyase, no gene assigned.
- Glyceraldehyde3-phosphate + s7p → ribose-5-phosphate + D-Xylulose5-phosphate in the cytosol. Sedoheptulose-7-phosphate:D-glyceraldehyde-3-phosphate, no gene assigned.
- Glyceraldehyde3-phosphate + s7p ⇌ D-Erythrose4-phosphate + 6-O-phosphonato-beta-D-fructofuranose in the cytosol. Sedoheptulose-7-phosphate:D-glyceraldehyde-3-phosphate, no gene assigned.
- NADP + glcn ⇌ NADPH + H+ + 2dhguln in the cytosol. D-gluconate:NADP+ oxidoreductase, no gene assigned.
- NAD + beta-D-Glucose ⇌ NADH + H+ + Gluconolactone in the cytosol. beta-D-Glucose:NAD+ 1-oxoreductase, no gene assigned.
- NADP + beta-D-Glucose ⇌ NADPH + H+ + Gluconolactone in the cytosol. beta-D-Glucose:NADP+ 1-oxoreductase, no gene assigned.
- O2 + beta-D-Glucose → H2O2 + Gluconolactone in the cytosol. beta-D-Glucose:oxygen 1-oxidoreductase, no gene assigned.

Subsystem: Pentose phosphate pathway